One subsystem of AGORA2 Bacteroides salyersiae WAL 10018, a genome-scale metabolic model of Bacteroides salyersiae WAL 10018, version 2.01: 66 reactions and 41 genes.

reaction | equation | compartment | EC | gene rule | PMID
2,3-Cyclic UMP 3-nucleotidohydrolase | 2,3-cyclic UMP(1-) + H2O -> 3-UMP(2-) + H+ | cytosol | 3.1.4.16 | g.29562.CDS.85 or g.29562.CDS.901 | -
2,3-Cyclic CMP 3-nucleotidohydrolase | 2,3-Cyclic CMP + H2O -> 3-cmp + H+ | cytosol | 3.1.4.16 | g.29562.CDS.85 or g.29562.CDS.901 | -
2,3-Cyclic AMP 3-nucleotidohydrolase | 2,3-Cyclic AMP + H2O -> 3-AMP(2-) + H+ | cytosol | 3.1.4.16 | g.29562.CDS.901 or g.29562.CDS.85 | -
2,3-Cyclic GMP 3-nucleotidohydrolase | 2,3-Cyclic GMP + H2O -> 3-GMP + H+ | cytosol | 3.1.4.16 | g.29562.CDS.901 or g.29562.CDS.85 | -
deoxycytidine kinase | ATP + Deoxycytidine <-> ADP + dCMP + H+ | cytosol | 2.7.1.74 | - | -
Cytidylate Kinase (dCMP) | ATP + dCMP <-> ADP + dCDP | cytosol | 2.7.4.13, 2.7.4.14, 2.7.4.25 | g.29562.CDS.3837 or g.29562.CDS.2969 | -
adenylate kinase (dCTP) | AMP + dCTP <-> ADP + dCDP | cytosol | - | 1121101.3.726_17.peg | -
Nucleoside-Diphosphate Kinase (ATP:dCDP) | ATP + dCDP <-> ADP + dCTP | cytosol | 2.7.4.6 | g.29562.CDS.4014 | -
Adenylate Kinase | AMP + ATP <-> 2 ADP | cytosol | 2.7.4.3 | 1121101.3.726_17.peg | -
Adentylate Kinase (GTP) | AMP + GTP <-> ADP + GDP | cytosol | 2.7.4.10, 2.7.4.4 | 1121101.3.726_17.peg | -
ADPribose Diphosphatase | ADPribose + H2O -> AMP + 2 H+ + alpha-D-Ribose 5-phosphate | cytosol | 3.6.1.13 | g.29562.CDS.2000 or g.29562.CDS.4222 | -
Adenylyl-Selenate Kinase | Adenylylselenate + ATP -> 3-Phosphoadenylylselenate + ADP + H+ | cytosol | 2.7.1.25 | 1121101.3.peg.205 | -
Adenylosuccinate Synthase | L-aspartate + GTP + IMP -> N6-(1,2-Dicarboxyethyl)-AMP + GDP + 2 H+ + phosphate | cytosol | 6.3.4.4 | 1121101.3.2402.peg | -
AMP nucleosidase | AMP + H2O -> Adenine + alpha-D-Ribose 5-phosphate | cytosol | 3.2.2.4 | g.29562.CDS.3177 | -
Purine-Nucleoside Phosphorylase (Adenosine) | Adenosine + phosphate <-> Adenine + alpha-D-Ribose 1-phosphate | cytosol | 2.4.2.1 | g.29562.CDS.4246 or g.29562.CDS.270 | -
Purine-Nucleoside Phosphorylase (Xanthosine) | phosphate + xanthosine <-> alpha-D-Ribose 1-phosphate + Xanthine | cytosol | 2.4.2.-, 2.4.2.1 | g.29562.CDS.270 or g.29562.CDS.4246 | -
3, 5-Bisphosphate Nucleotidase | H2O + adenosine 3,5-bismonophosphate(4-) -> AMP + phosphate | cytosol | 3.1.3.7, 3.1.3.97 | g.29562.CDS.261 | -
ATPcytidine 5-Phosphotransferase | ATP + Cytidine -> ADP + CMP + H+ | cytosol | 2.7.1.213, 2.7.1.48 | (g.29562.CDS.821 or g.29562.CDS.2687) or g.29562.CDS.1030 | -
cytidine kinase (GTP) | Cytidine + GTP -> CMP + GDP + H+ | cytosol | 2.7.1.213, 2.7.1.48 | (g.29562.CDS.2687 or g.29562.CDS.821) or g.29562.CDS.1030 | -
Cytidylate Kinase (CMP) | ATP + CMP <-> ADP + CDP | cytosol | 2.7.4.14, 2.7.4.25 | g.29562.CDS.3837 or g.29562.CDS.2969 | -
adenylate kinase (CTP) | AMP + CTP <-> ADP + CDP | cytosol | - | 1121101.3.726_17.peg | -
Nucleoside-Diphosphate Kinase (ATP:CDP) | ATP + CDP <-> ADP + CTP | cytosol | 2.7.4.6 | g.29562.CDS.4014 | -
ribonucleoside-triphosphate reductase (CTP) | CTP + Reduced thioredoxin -> dCTP + H2O + Oxidized thioredoxin | cytosol | 1.17.4.2 | g.29562.CDS.3083 or g.29562.CDS.2252 | -
Deoxyguanylate Kinase (dGMP:ATP) | ATP + dGMP <-> ADP + dGDP | cytosol | 2.7.4.12, 2.7.4.13, 2.7.4.8 | g.29562.CDS.3728 or g.29562.CDS.3728 | -
adenylate kinase (dGTP) | AMP + dGTP <-> ADP + dGDP | cytosol | - | 1121101.3.726_17.peg | -
Nucleoside-Diphosphate Kinase (ATP:dGDP) | ATP + dGDP <-> ADP + dGTP | cytosol | 2.7.4.6 | g.29562.CDS.4014 | -
Nucleoside triphosphate tripolyhydrolase | dGTP + H2O -> Deoxyguanosine + triphosphate(5-) | cytosol | 3.1.5.1 | g.29562.CDS.1619 or g.29562.CDS.1775 | -
adenylate kinase (Inorganic triphosphate) | AMP + triphosphate(5-) <-> ADP + Diphosphate | cytosol | 2.7.4.3 | g.29562.CDS.202 | -
Deoxyuridine Kinase (ATP:Deoxyuridine) | ATP + Deoxyuridine -> ADP + dUMP + H+ | cytosol | 2.7.1.145, 2.7.1.21 | g.29562.CDS.986 | -
Thymidylate Synthase | dUMP + 5,10-Methylenetetrahydrofolate -> 7,8-Dihydrofolate + dTMP | cytosol | 2.1.1.45 | 1121101.3.3865_20.peg | -
DTMP Kinase | ATP + dTMP -> ADP + dTDP | cytosol | 2.7.4.12, 2.7.4.13, 2.7.4.9 | - | -
adenylate kinase (dTTP) | AMP + dTTP <-> ADP + dTDP | cytosol | - | 1121101.3.726_17.peg | -
Nucleoside-Diphosphate Kinase (ATP:dTDP) | ATP + dTDP <-> ADP + dTTP | cytosol | 2.7.4.6 | g.29562.CDS.4014 | -
ATP:dUMP Phosphotransferase | ATP + dUMP <-> ADP + dUDP | cytosol | 3.2.1.18 | g.29562.CDS.998 or g.29562.CDS.3728 | -
adenylate kinase (dUTP) | AMP + dUTP <-> ADP + dUDP | cytosol | - | 1121101.3.726_17.peg | -
Nucleoside-Diphosphate Kinase (ATP:dUDP) | ATP + dUDP <-> ADP + dUTP | cytosol | 2.7.4.6 | g.29562.CDS.4014 | -
Deoxyuridine Phosphorylase | Deoxyuridine + phosphate <-> 2-Deoxy-D-ribose 1-phosphate + uracil | cytosol | 2.4.2.1, 2.4.2.2, 2.4.2.3, 2.4.2.4 | g.29562.CDS.270 or g.29562.CDS.4246 | -
IMP Dehydrogenase | H2O + IMP + NAD+ -> H+ + NADH + Xanthosine 5-phosphate | cytosol | 1.1.1.205 | 1121101.3.879_19.peg | -
GMP Synthase | ATP + L-glutamine + H2O + Xanthosine 5-phosphate -> AMP + L-glutamate + GMP + 2 H+ + Diphosphate | cytosol | 6.3.5.2 | 1121101.3.2719_17.peg or 1121101.3.4165_17.peg | -
Guanylate Kinase (GMP:ATP) | ATP + GMP <-> ADP + GDP | cytosol | 2.7.4.8 | g.29562.CDS.3728 or g.29562.CDS.3728 | -
guanylate kinase (GMPdATP) | dATP + GMP <-> dADP + GDP | cytosol | 2.7.4.8 | g.29562.CDS.3728 | -
adenylate kinase (dATP) | AMP + dATP <-> ADP + dADP | cytosol | - | 1121101.3.726_17.peg | -
Nucleoside-Diphosphate Kinase (ATP:dADP) | ATP + dADP <-> ADP + dATP | cytosol | 2.7.4.6 | g.29562.CDS.4014 | -
ATP:AMP Phosphotransferase Ec:2.7.4.11 | ATP + dAMP(2-) <-> ADP + dADP | cytosol | 2.7.4.11 | g.29562.CDS.202 | -
5-Nucleotidase (GMP) | GMP + H2O -> Guanosine + phosphate | cytosol | 3.1.3.5 | g.29562.CDS.85 or g.29562.CDS.1839 or g.29562.CDS.1433 | -
Guanosine Aminohydrolase | Guanosine + H2O + H+ <-> Ammonium + xanthosine | cytosol | 3.5.4.15 | g.29562.CDS.3472 | -
5-Nucleotidase (XMP) | H2O + Xanthosine 5-phosphate -> phosphate + xanthosine | cytosol | 3.1.3.5 | g.29562.CDS.1433 or g.29562.CDS.85 or g.29562.CDS.1839 | -
Nucleoside-Diphosphate Kinase (ATP:GDP) | ATP + GDP <-> ADP + GTP | cytosol | 2.7.4.6 | g.29562.CDS.4014 | -
Nucleoside-Diphosphate Kinase (ATP:UDP) | ATP + UDP <-> ADP + UTP | cytosol | 2.7.4.6 | 1121101.3.4000_16.peg | -
CTP Synthase (NH3) | ATP + Ammonium + UTP -> ADP + CTP + 2 H+ + phosphate | cytosol | 6.3.4.2 | g.29562.CDS.3872 or g.29562.CDS.1896 | -
UTPcytidine 5-phosphotransferase | Cytidine + UTP -> CMP + H+ + UDP | cytosol | 2.7.1.48 | (g.29562.CDS.2687 or g.29562.CDS.821) or g.29562.CDS.1030 | -
ribonucleoside-triphosphate reductase (UTP) | Reduced thioredoxin + UTP -> dUTP + H2O + Oxidized thioredoxin | cytosol | 1.17.4.2 | g.29562.CDS.3083 or g.29562.CDS.2252 | -
Uridine triphosphate:AMP phosphotransferase | AMP + UTP <-> ADP + UDP | cytosol | 2.7.4.10 | 1121101.3.726_17.peg | -
5-Nucleotidase (dAMP) | dAMP(2-) + H2O -> 2-deoxyadenosine + phosphate | cytosol | 3.1.3.5, 3.1.3.89 | g.29562.CDS.1433 or g.29562.CDS.1839 or g.29562.CDS.85 | -
5-Nucleotidase (AMP) | AMP + H2O -> Adenosine + phosphate | cytosol | 3.1.3.5 | g.29562.CDS.85 or g.29562.CDS.1839 or g.29562.CDS.1433 | -
Adenosine Kinase | Adenosine + ATP -> ADP + AMP + H+ | cytosol | 2.7.1.20, 2.7.1.74 | g.29562.CDS.657 | -
5-Nucleotidase (dGMP) | dGMP + H2O -> Deoxyguanosine + phosphate | cytosol | 3.1.3.5, 3.1.3.89 | g.29562.CDS.1433 or g.29562.CDS.1839 or g.29562.CDS.85 | -
guanosine-3,5-bis(diphosphate) 3-diphosphatase | H2O + Guanosine 3,5-bis(diphosphate) -> GDP + Diphosphate | cytosol | 3.1.7.2 | g.29562.CDS.1827 | -
ribonucleoside-triphosphate reductase (ATP) | ATP + Reduced thioredoxin -> dATP + H2O + Oxidized thioredoxin | cytosol | 1.17.4.2 | g.29562.CDS.3083 or g.29562.CDS.2252 | -
ribonucleoside-triphosphate reductase (GTP) | GTP + Reduced thioredoxin -> dGTP + H2O + Oxidized thioredoxin | cytosol | 1.17.4.2 | g.29562.CDS.2252 or g.29562.CDS.3083 | -
Sulfate Adenylyltransferase | ATP + H+ + sulfate -> 5-adenylyl sulfate(2-) + Diphosphate | cytosol | 2.7.7.4 | 1121101.3.203_9.peg or 1121101.3.204_10.peg | -
Adenylyl-Sulfate Kinase | 5-adenylyl sulfate(2-) + ATP -> ADP + H+ + Phosphoadenosine phosphosulfate | cytosol | 2.7.1.25 | 1121101.3.205.peg | -
Thymidine Kinase (ATP:Thymidine) | ATP + Thymidine -> ADP + dTMP + H+ | cytosol | 2.7.1.145, 2.7.1.21 | g.29562.CDS.986 | -
UMP Kinase | ATP + UMP <-> ADP + UDP | cytosol | 2.7.4.14, 2.7.4.22, 2.7.4.4 | 1121101.3.peg.1165 | -
ITPcytidine 5-phosphotransferase | Cytidine + ITP(3-) -> CMP + H+ + IDP(3-) | cytosol | 2.7.4.14 | (g.29562.CDS.3837 or g.29562.CDS.2969) or g.29562.CDS.1030 | -
Nucleoside-Diphosphate Kinase (ATP:IDP) | ATP + IDP(3-) <-> ADP + ITP(3-) | cytosol | 2.7.4.6 | g.29562.CDS.4014 | -

Subsystem: Nucleotide interconversion